Organism: Escherichia coli (strain ATCC 8739 / DSM 1576 / Crooks)
Category: Metabolite Pathway / Metabolic
Propagated by homology from SMP0641427

Description
Phospholipids are membrane components in E. coli. The major phospholipids of E. coli are phosphatidylethanolamine, phosphatidylglycerol, and cardiolipin. All phospholipids contain sn-glycerol-3-phosphate esterified with fatty acids at the sn-1 and sn-2 positions. The reaction starts from a glycerone phosphate (dihydroxyacetone phosphate) produced in glycolysis. The glycerone phosphate is transformed into an sn-glycerol 3-phosphate (glycerol 3 phosphate) by NADPH-driven glycerol-3-phosphate dehydrogenase. sn-Glycerol 3-phosphate is transformed to a 1-acyl-sn-glycerol 3-phosphate (lysophosphatidic acid). This can be achieved by an sn-glycerol-3-phosphate acyltransferase that interacts either with a long-chain acyl-CoA or with an acyl-[acp]. The 1-acyl-sn-glycerol 3-phosphate is transformed into a 1,2-diacyl-sn-glycerol 3-phosphate (phosphatidic acid) through a 1-acylglycerol-3-phosphate O-acyltransferase. This compound is then converted into a CPD-diacylglycerol through a CTP phosphatidate cytididyltransferase. CPD-diacylglycerol can be transformed either into an L-1-phosphatidylserine or an L-1-phosphatidylglycerol-phosphate through a phosphatidylserine synthase or a phosphatidylglycerophosphate synthase, respectively. The L-1-phosphatidylserine transforms into L-1-phosphatidylethanolamine through a phosphatidylserine decarboxylase. On the other hand, L-1-phosphatidylglycerol-phosphate gets transformed into an L-1-phosphatidyl-glycerol through a phosphatidylglycerophosphatase. These 2 products combine to produce a cardiolipin and an ethanolamine. The L-1 phosphatidyl-glycerol can also interact with cardiolipin synthase resulting in a glycerol and a cardiolipin.

References
PMID 8041620, PMID 9278503, PMID 16738553, PMID 10074094, PMID 6251087, PMID 6997313, PMID 1557036, PMID 2995358, PMID 2002065, PMID 9205837, PMID 3042771, PMID 7610040

Pathway: Cardiolipin Biosynthesis CL(16:0/16:1(9Z)/16:0/16:1(9Z)) (SMP0669175)